Degradation of flavonoids - Chryseobacterium sp. C-71
KEGG pathway ctur00946
Organism: Chryseobacterium sp. C-71 (Prokaryotes > Bacteria > Bacteroidota > Chryseobacterium)
Genes are placed on KEGG's reference pathway by orthology. The organism may not use every step.
Class: Metabolism > Biosynthesis of other secondary metabolites

[Reactions]
- Daidzin => Daidzein. Daidzin + H2O <=> Daidzein + beta-D-Glucose (R13051, EC 3.2.1.21). Catalysed by beta-glucosidase: LNP04_00880, bglX (LNP04_01545), LNP04_01775, LNP04_17800, bglX (LNP04_18670), LNP04_01760, LNP04_18005.
- Genistin => Genistein. Genistin + H2O <=> Genistein + beta-D-Glucose (R13052, EC 3.2.1.21). Catalysed by beta-glucosidase: LNP04_00880, bglX, LNP04_01775, LNP04_17800, LNP04_01760, LNP04_18005.
- Isoquercitrin => Quercetin. Isoquercitrin + H2O <=> Quercetin + beta-D-Glucose (R13065, EC 3.2.1.21). Catalysed by beta-glucosidase: LNP04_00880, bglX, LNP04_01775, LNP04_17800, LNP04_01760, LNP04_18005.
- Naringenin 7-O-beta-D-glucoside => Naringenin. Naringenin 7-O-beta-D-glucoside + H2O <=> Naringenin + beta-D-Glucose (R13081, EC 3.2.1.21). Catalysed by beta-glucosidase: LNP04_00880, bglX, LNP04_01775, LNP04_17800, LNP04_01760, LNP04_18005.
